Ascorbate and aldarate metabolism - Arsenophonus apicola aApi_AU
KEGG pathway aapc00053
Organism: Arsenophonus apicola aApi_AU (Prokaryotes > Bacteria > Enterobacteria > Arsenophonus)
Projected from a reference pathway through KEGG orthologs, so not all of it need apply to this organism.
Only part of this genome's gene assignments is listed here.
Class: Metabolism > Carbohydrate metabolism

[UDP-GlcA/GalA biosynthesis, UDP-Glc => UDP-GlcA => UDP-GalA (module M00999, complete in this genome)]
1. UDP-glucose => UDP-glucuronate. UDP-glucose + H2O + 2 NAD+ <=> UDP-glucuronate + 2 NADH + 2 H+ (R00286, EC 1.1.1.22). Catalysed by UDPglucose 6-dehydrogenase: QG404_14685.
2. UDP-glucuronate <=> UDP-D-galacturonate (R01385, EC 5.1.3.6). Catalysed by UDP-glucuronate 4-epimerase: QG404_14690.

[Modules complete in this genome]
UDP-GlcA/GalA biosynthesis, UDP-Glc => UDP-GlcA => UDP-GalA (M00999)
